Generated by homology with MetaCyc database (JunGeng/Microbiota-D3): ethanolamine utilization
Organism: Holdemania filiformis DSM 12042
4 reactions and 3 genes.

- ethanol + NAD+ <-> acetaldehyde + NADH + H+ in the system. alcohol dehydrogenase;ethanol dehydrogenase;NAD-dependent alcohol dehydrogenase;ethanol:NAD+ oxidoreductase (EC 1.1.1.1), encoded by WP_039864817.1.
- acetaldehyde + CoA + NAD+ <-> acetyl-CoA + NADH + H+ in the system. acetaldehyde dehydrogenase (acylating);acetaldehyde dehydrogenase (acetylating);acylating aldehyde dehydrogenase (EC 1.2.1.10), encoded by WP_039864817.1.
- acetyl-CoA + phosphate <-> acetyl phosphate + CoA in the system. phosphate acetyltransferase;phosphotransacetylase (EC 2.3.1.8), encoded by WP_006059914.1.
- acetate + ATP <-> acetyl phosphate + ADP in the system. acetate kinase (EC 2.7.2.1), encoded by WP_039865131.1.

Genes: WP_039864817.1, WP_039865131.1, WP_006059914.1